One subsystem of model_Lplantarum_diamond_fast_sampler (BioSystemsUM/merlinv4_paper), a genome-scale metabolic model of Lactiplantibacillus plantarum WCFS1: 44 reactions and 13 genes.

1. ATP + Acetyl-CoA + HCO3- <=> ADP + Orthophosphate + Malonyl-CoA, EC 6.4.1.2
   ATP + HCO3- + Acetyl-CoA ⇌ ADP + Malonyl-CoA + Orthophosphate  (inside)
   Genes: lp_0589
   KEGG R00742

2. Malonyl-CoA + Acyl-carrier protein <=> CoA + Malonyl-[acyl-carrier protein], EC 2.3.1.86, 2.3.1.85, 2.3.1.39
   Acyl-carrier protein + Malonyl-CoA ⇌ Malonyl-[acyl-carrier protein] + CoA  (inside)
   Genes: lp_1673
   KEGG R01626

3. Acetyl-[acyl-carrier protein] + Malonyl-[acyl-carrier protein] <=> Acetoacetyl-[acp] + CO2 + Acyl-carrier protein, EC 2.3.1.179, 2.3.1.86, 2.3.1.85, 2.3.1.41
   Acetyl-[acyl-carrier protein] + Malonyl-[acyl-carrier protein] ⇌ Acyl-carrier protein + Acetoacetyl-[acp] + CO2  (inside)
   Genes: lp_1675
   KEGG R04355

4. Butyryl-[acp] + Malonyl-[acyl-carrier protein] <=> 3-Oxohexanoyl-[acp] + CO2 + Acyl-carrier protein, EC 2.3.1.179, 2.3.1.86, 2.3.1.85, 2.3.1.41
   Butyryl-[acp] + Malonyl-[acyl-carrier protein] ⇌ Acyl-carrier protein + 3-Oxohexanoyl-[acp] + CO2  (inside)
   Genes: lp_1675
   KEGG R04952

5. Hexadecenoyl-[acyl-carrier protein] + H2O <=> Acyl-carrier protein + (9Z)-Hexadecenoic acid, EC 3.1.2.14
   H2O + Hexadecenoyl-[acyl-carrier protein] ⇌ Acyl-carrier protein + (9Z)-Hexadecenoic acid  (inside)
   Genes: lp_0708
   KEGG R08162

6. Hexadecanoyl-[acp] + Malonyl-[acyl-carrier protein] <=> 3-Oxostearoyl-[acp] + Acyl-carrier protein + CO2, EC 2.3.1.199, 2.3.1.179, 2.3.1.41
   Hexadecanoyl-[acp] + Malonyl-[acyl-carrier protein] ⇌ Acyl-carrier protein + 3-Oxostearoyl-[acp] + CO2  (inside)
   Genes: lp_1675
   KEGG R07762

7. Long-chain acyl-[acyl-carrier protein] + H2O <=> Acyl-carrier protein + Long-chain fatty acid, EC 3.1.2.21, 3.1.2.14
   H2O + Long-chain acyl-[acyl-carrier protein] ⇌ Acyl-carrier protein + Long-chain fatty acid  (inside)
   Genes: lp_0708
   KEGG R12329

8. Tetradecanoyl-[acp] + H2O <=> Acyl-carrier protein + Tetradecanoic acid, EC 3.1.2.14
   H2O + Tetradecanoyl-[acp] ⇌ Acyl-carrier protein + Tetradecanoic acid  (inside)
   Genes: lp_0708
   KEGG R08159

9. Tetradecanoyl-[acp] + Malonyl-[acyl-carrier protein] <=> 3-Oxohexadecanoyl-[acp] + CO2 + Acyl-carrier protein, EC 2.3.1.179, 2.3.1.86, 2.3.1.85, 2.3.1.41
   Tetradecanoyl-[acp] + Malonyl-[acyl-carrier protein] ⇌ 3-Oxohexadecanoyl-[acp] + Acyl-carrier protein + CO2  (inside)
   Genes: lp_1675
   KEGG R04968

10. Dodecanoyl-[acyl-carrier protein] + Malonyl-[acyl-carrier protein] <=> 3-Oxotetradecanoyl-[acp] + CO2 + Acyl-carrier protein, EC 2.3.1.179, 2.3.1.86, 2.3.1.85, 2.3.1.41
   Malonyl-[acyl-carrier protein] + Dodecanoyl-[acyl-carrier protein] ⇌ Acyl-carrier protein + 3-Oxotetradecanoyl-[acp] + CO2  (inside)
   Genes: lp_1675
   KEGG R04726

11. Hexanoyl-[acp] + Malonyl-[acyl-carrier protein] <=> 3-Oxooctanoyl-[acp] + CO2 + Acyl-carrier protein, EC 2.3.1.179, 2.3.1.86, 2.3.1.85, 2.3.1.41
   Hexanoyl-[acp] + Malonyl-[acyl-carrier protein] ⇌ 3-Oxooctanoyl-[acp] + Acyl-carrier protein + CO2  (inside)
   Genes: lp_1675
   KEGG R04957

12. Acyl-[acyl-carrier protein] + Malonyl-[acyl-carrier protein] <=> 3-Oxoacyl-[acyl-carrier protein] + CO2 + Acyl-carrier protein, EC 2.3.1.179, 2.3.1.41
   Malonyl-[acyl-carrier protein] + Acyl-[acyl-carrier protein] ⇌ Acyl-carrier protein + 3-Oxoacyl-[acyl-carrier protein] + CO2  (inside)
   Genes: lp_1675
   KEGG R02768

13. Decanoyl-[acp] + Malonyl-[acyl-carrier protein] <=> 3-Oxododecanoyl-[acp] + CO2 + Acyl-carrier protein, EC 2.3.1.179, 2.3.1.86, 2.3.1.85, 2.3.1.41
   Decanoyl-[acp] + Malonyl-[acyl-carrier protein] ⇌ Acyl-carrier protein + 3-Oxododecanoyl-[acp] + CO2  (inside)
   Genes: lp_1675
   KEGG R04963

14. Oleoyl-[acyl-carrier protein] + H2O <=> Acyl-carrier protein + (9Z)-Octadecenoic acid, EC 3.1.2.14
   H2O + Oleoyl-[acyl-carrier protein] ⇌ Acyl-carrier protein + (9Z)-Octadecenoic acid  (inside)
   Genes: lp_0708
   KEGG R02814

15. Dodecanoyl-[acyl-carrier protein] + H2O <=> Acyl-carrier protein + Dodecanoic acid, EC 3.1.2.21, 3.1.2.14
   H2O + Dodecanoyl-[acyl-carrier protein] ⇌ Acyl-carrier protein + Dodecanoic acid  (inside)
   Genes: lp_0708
   KEGG R04014

16. Octadecanoyl-[acyl-carrier protein] + H2O <=> Acyl-carrier protein + Octadecanoic acid, EC 3.1.2.14
   H2O + Octadecanoyl-[acyl-carrier protein] ⇌ Acyl-carrier protein + Octadecanoic acid  (inside)
   Genes: lp_0708
   KEGG R08163

17. Hexadecanoyl-[acp] + H2O <=> Acyl-carrier protein + Hexadecanoic acid, EC 3.1.2.14, 2.3.1.85
   H2O + Hexadecanoyl-[acp] ⇌ Acyl-carrier protein + Hexadecanoic acid  (inside)
   Genes: lp_0708
   KEGG R01706

18. Octanoyl-[acp] + Malonyl-[acyl-carrier protein] <=> 3-Oxodecanoyl-[acp] + CO2 + Acyl-carrier protein, EC 2.3.1.179, 2.3.1.86, 2.3.1.85, 2.3.1.41
   Malonyl-[acyl-carrier protein] + Octanoyl-[acp] ⇌ Acyl-carrier protein + CO2 + 3-Oxodecanoyl-[acp]  (inside)
   Genes: lp_1675
   KEGG R04960

19. (3R)-3-Hydroxydecanoyl-[acyl-carrier protein] + NADP+ <=> 3-Oxodecanoyl-[acp] + NADPH, EC 1.1.1.100, 2.3.1.86, 2.3.1.85
   NADP+ + (3R)-3-Hydroxydecanoyl-[acyl-carrier protein] ⇌ NADPH + 3-Oxodecanoyl-[acp]  (inside)
   Genes: lp_1674 or lp_0060 or lp_3657
   KEGG R04534

20. (R)-3-Hydroxydodecanoyl-[acp] + NADP+ <=> 3-Oxododecanoyl-[acp] + NADPH + H+, EC 1.1.1.100, 2.3.1.86, 2.3.1.85
   NADP+ + (R)-3-Hydroxydodecanoyl-[acp] ⇌ 3-Oxododecanoyl-[acp] + H+ + NADPH  (inside)
   Genes: lp_3657 or lp_0060 or lp_1674
   KEGG R04964

21. (3R)-3-Hydroxyacyl-[acyl-carrier protein] + NADP+ <=> 3-Oxoacyl-[acyl-carrier protein] + NADPH + H+, EC 1.1.1.100
   NADP+ + (3R)-3-Hydroxyacyl-[acyl-carrier protein] ⇌ H+ + NADPH + 3-Oxoacyl-[acyl-carrier protein]  (inside)
   Genes: lp_3657 or lp_0060 or lp_1674
   KEGG R02767

22. (3R)-3-Hydroxyoctanoyl-[acyl-carrier protein] + NADP+ <=> 3-Oxooctanoyl-[acp] + NADPH + H+, EC 1.1.1.100, 2.3.1.86, 2.3.1.85
   NADP+ + (3R)-3-Hydroxyoctanoyl-[acyl-carrier protein] ⇌ 3-Oxooctanoyl-[acp] + H+ + NADPH  (inside)
   Genes: lp_0060 or lp_1674 or lp_3657
   KEGG R04536

23. (3R)-3-Hydroxytetradecanoyl-[acyl-carrier protein] + NADP+ <=> 3-Oxotetradecanoyl-[acp] + NADPH + H+, EC 1.1.1.100, 2.3.1.86, 2.3.1.85
   NADP+ + (3R)-3-Hydroxytetradecanoyl-[acyl-carrier protein] ⇌ H+ + NADPH + 3-Oxotetradecanoyl-[acp]  (inside)
   Genes: lp_0060 or lp_3657 or lp_1674
   KEGG R04566

24. (3R)-3-Hydroxypalmitoyl-[acyl-carrier protein] + NADP+ <=> 3-Oxohexadecanoyl-[acp] + NADPH + H+, EC 1.1.1.100, 2.3.1.86, 2.3.1.85
   NADP+ + (3R)-3-Hydroxypalmitoyl-[acyl-carrier protein] ⇌ 3-Oxohexadecanoyl-[acp] + H+ + NADPH  (inside)
   Genes: lp_3657 or lp_0060 or lp_1674
   KEGG R04543

25. 3-Oxostearoyl-[acp] + NADPH + H+ <=> (R)-3-Hydroxyoctadecanoyl-[acp] + NADP+, EC 1.1.1.100
   H+ + NADPH + 3-Oxostearoyl-[acp] ⇌ (R)-3-Hydroxyoctadecanoyl-[acp] + NADP+  (inside)
   Genes: lp_0060 or lp_3657 or lp_1674
   KEGG R07763

26. (R)-3-Hydroxyhexanoyl-[acp] + NADP+ <=> 3-Oxohexanoyl-[acp] + NADPH + H+, EC 1.1.1.100, 2.3.1.86, 2.3.1.85
   (R)-3-Hydroxyhexanoyl-[acp] + NADP+ ⇌ H+ + NADPH + 3-Oxohexanoyl-[acp]  (inside)
   Genes: lp_3657 or lp_0060 or lp_1674
   KEGG R04953

27. (3R)-3-Hydroxybutanoyl-[acyl-carrier protein] + NADP+ <=> Acetoacetyl-[acp] + NADPH + H+, EC 1.1.1.100, 2.3.1.86, 2.3.1.85
   NADP+ + (3R)-3-Hydroxybutanoyl-[acyl-carrier protein] ⇌ Acetoacetyl-[acp] + H+ + NADPH  (inside)
   Genes: lp_1674 or lp_0060 or lp_3657
   KEGG R04533

28. Acetyl-CoA + Malonyl-[acyl-carrier protein] <=> Acetoacetyl-[acp] + CoA + CO2, EC 2.3.1.180
   Malonyl-[acyl-carrier protein] + Acetyl-CoA ⇌ Acetoacetyl-[acp] + CO2 + CoA  (inside)
   Genes: lp_1671 or lp_0588
   KEGG R10707

29. Butyryl-[acp] + NAD+ <=> But-2-enoyl-[acyl-carrier protein] + NADH + H+, EC 1.3.1.9
   Butyryl-[acp] + NAD+ ⇌ H+ + But-2-enoyl-[acyl-carrier protein] + NADH  (inside)
   Genes: lp_0912 or lp_1681
   KEGG R04429

30. (3R)-3-Hydroxybutanoyl-[acyl-carrier protein] <=> But-2-enoyl-[acyl-carrier protein] + H2O, EC 4.2.1.59, 2.3.1.86, 2.3.1.85
   (3R)-3-Hydroxybutanoyl-[acyl-carrier protein] ⇌ H2O + But-2-enoyl-[acyl-carrier protein]  (inside)
   Genes: lp_1670
   KEGG R04428

31. (3R)-3-Hydroxydecanoyl-[acyl-carrier protein] <=> trans-Dec-2-enoyl-[acp] + H2O, EC 4.2.1.59, 2.3.1.86, 2.3.1.85
   (3R)-3-Hydroxydecanoyl-[acyl-carrier protein] ⇌ H2O + trans-Dec-2-enoyl-[acp]  (inside)
   Genes: lp_1670
   KEGG R04535

32. Decanoyl-[acp] + NAD+ <=> trans-Dec-2-enoyl-[acp] + NADH + H+, EC 1.3.1.9
   Decanoyl-[acp] + NAD+ ⇌ H+ + NADH + trans-Dec-2-enoyl-[acp]  (inside)
   Genes: lp_0912 or lp_1681
   KEGG R04961

33. Hexanoyl-[acp] + NAD+ <=> trans-Hex-2-enoyl-[acp] + NADH + H+, EC 1.3.1.9
   Hexanoyl-[acp] + NAD+ ⇌ H+ + trans-Hex-2-enoyl-[acp] + NADH  (inside)
   Genes: lp_0912 or lp_1681
   KEGG R04955

34. (R)-3-Hydroxyhexanoyl-[acp] <=> trans-Hex-2-enoyl-[acp] + H2O, EC 4.2.1.59, 2.3.1.86, 2.3.1.85
   (R)-3-Hydroxyhexanoyl-[acp] ⇌ H2O + trans-Hex-2-enoyl-[acp]  (inside)
   Genes: lp_1670
   KEGG R04954

35. (3R)-3-Hydroxytetradecanoyl-[acyl-carrier protein] <=> trans-Tetradec-2-enoyl-[acp] + H2O, EC 4.2.1.59, 2.3.1.86, 2.3.1.85
   (3R)-3-Hydroxytetradecanoyl-[acyl-carrier protein] ⇌ H2O + trans-Tetradec-2-enoyl-[acp]  (inside)
   Genes: lp_1670
   KEGG R04568

36. Tetradecanoyl-[acp] + NAD+ <=> trans-Tetradec-2-enoyl-[acp] + NADH + H+, EC 1.3.1.9
   Tetradecanoyl-[acp] + NAD+ ⇌ H+ + trans-Tetradec-2-enoyl-[acp] + NADH  (inside)
   Genes: lp_0912 or lp_1681
   KEGG R04966

37. (3R)-3-Hydroxyoctanoyl-[acyl-carrier protein] <=> trans-Oct-2-enoyl-[acp] + H2O, EC 4.2.1.59, 2.3.1.86, 2.3.1.85
   (3R)-3-Hydroxyoctanoyl-[acyl-carrier protein] ⇌ H2O + trans-Oct-2-enoyl-[acp]  (inside)
   Genes: lp_1670
   KEGG R04537

38. Octanoyl-[acp] + NAD+ <=> trans-Oct-2-enoyl-[acp] + NADH + H+, EC 1.3.1.9
   NAD+ + Octanoyl-[acp] ⇌ H+ + NADH + trans-Oct-2-enoyl-[acp]  (inside)
   Genes: lp_0912 or lp_1681
   KEGG R04958

39. Dodecanoyl-[acyl-carrier protein] + NAD+ <=> trans-Dodec-2-enoyl-[acp] + NADH + H+, EC 1.3.1.9
   NAD+ + Dodecanoyl-[acyl-carrier protein] ⇌ H+ + NADH + trans-Dodec-2-enoyl-[acp]  (inside)
   Genes: lp_0912 or lp_1681
   KEGG R04724

40. (R)-3-Hydroxydodecanoyl-[acp] <=> trans-Dodec-2-enoyl-[acp] + H2O, EC 4.2.1.59, 2.3.1.86, 2.3.1.85
   (R)-3-Hydroxydodecanoyl-[acp] ⇌ H2O + trans-Dodec-2-enoyl-[acp]  (inside)
   Genes: lp_1670
   KEGG R04965

41. (2E)-Octadecenoyl-[acp] + NADH + H+ <=> Octadecanoyl-[acyl-carrier protein] + NAD+, EC 1.3.1.9
   H+ + (2E)-Octadecenoyl-[acp] + NADH ⇌ Octadecanoyl-[acyl-carrier protein] + NAD+  (inside)
   Genes: lp_1681
   KEGG R07765

42. Hexadecanoyl-[acp] + NAD+ <=> trans-Hexadec-2-enoyl-[acp] + NADH + H+, EC 1.3.1.9
   NAD+ + Hexadecanoyl-[acp] ⇌ H+ + trans-Hexadec-2-enoyl-[acp] + NADH  (inside)
   Genes: lp_0912 or lp_1681
   KEGG R04969

43. (3R)-3-Hydroxypalmitoyl-[acyl-carrier protein] <=> trans-Hexadec-2-enoyl-[acp] + H2O, EC 4.2.1.59, 2.3.1.86, 2.3.1.85
   (3R)-3-Hydroxypalmitoyl-[acyl-carrier protein] ⇌ H2O + trans-Hexadec-2-enoyl-[acp]  (inside)
   Genes: lp_1670
   KEGG R04544

44. (3R)-3-Hydroxyacyl-[acyl-carrier protein] <=> trans-2,3-Dehydroacyl-[acyl-carrier protein] + H2O, EC 4.2.1.59
   (3R)-3-Hydroxyacyl-[acyl-carrier protein] ⇌ H2O + trans-2,3-Dehydroacyl-[acyl-carrier protein]  (inside)
   Genes: lp_1670 or lp_1677
   KEGG R10208

Subsystem: Fatty acid biosynthesis